One subsystem of AGORA2 Moraxella catarrhalis O35E, a genome-scale metabolic model of Moraxella catarrhalis O35E, version 2.01: 131 reactions and 15 genes.
Reactions are grouped by the subsystem they have in other AGORA2 strains.

reaction | equation | compartment | EC | gene rule | PMID
2-methylpropionyl-ACPmalonyl-[acyl-carrier-protein] C-acyltransferase (decarboxylating) | 2-methylpropionyl-ACP,isobutyryl-ACP + H+ + Malonyl-[acyl-carrier protein] → 4-methyl-3-oxo-pentanoyl-ACP + acyl carrier protein + CO2 | cytoplasm | 2.3.1.41 | EA1_RS03905 and EA1_RS08065 | -
4-methyl-3-oxo-pentanoyl-ACPNADP+ oxidoreductase | 4-methyl-3-oxo-pentanoyl-ACP + H+ + NADPH ⇌ 4-methyl-3-hydroxy-pentanoyl-ACP + NADP+ | cytoplasm | 1.1.1.100 | EA1_RS06805 or EA1_RS02155 | -
3-methylbutanoyl-ACPmalonyl-[acyl-carrier-protein] C-acyltransferase (decarboxylating) | 3-methylbutanoyl-ACP,isovaleryl-ACP + H+ + Malonyl-[acyl-carrier protein] → 5-methyl-3-oxo-hexanoyl-ACP + acyl carrier protein + CO2 | cytoplasm | 2.3.1.41 | EA1_RS08065 and EA1_RS03905 | -
5-methyl-3-oxo-hexanoyl-ACPNADP+ oxidoreductase | 5-methyl-3-oxo-hexanoyl-ACP + H+ + NADPH ⇌ 5-methyl-3-hydroxy-hexanoyl-ACP + NADP+ | cytoplasm | 1.1.1.100 | EA1_RS06805 or EA1_RS02155 | -
5-methyl-3-hydroxy-hexanoyl-ACP hydro-lyase | 5-methyl-3-hydroxy-hexanoyl-ACP → 5-methyl-trans-hex-2-enoyl-ACP + H2O | cytoplasm | 4.2.1.59 | - | -
5-methyl-trans-hex-2-enoyl-ACPNAD+ oxidoreductase (A-specific) | 5-methyl-trans-hex-2-enoyl-ACP + H+ + NADH → 5-methyl-hexanoyl-ACP + NAD+ | cytoplasm | 1.3.1.9 | EA1_RS04785 | -
5-methyl-hexanoyl-ACPmalonyl-[acyl-carrier-protein] C-acyltransferase (decarboxylating) | 5-methyl-hexanoyl-ACP + H+ + Malonyl-[acyl-carrier protein] → 7-methyl-3-oxo-octanoyl-ACP + acyl carrier protein + CO2 | cytoplasm | 2.3.1.41 | EA1_RS08065 and EA1_RS03905 | -
7-methyl-3-oxo-octanoyl-ACPNADP+ oxidoreductase | 7-methyl-3-oxo-octanoyl-ACP + H+ + NADPH ⇌ 7-methyl-3-hydroxy-octanoyl-ACP + NADP+ | cytoplasm | 1.1.1.100 | EA1_RS06805 or EA1_RS02155 | -
7-methyl-3-hydroxy-octanoyl-ACP hydro-lyase | 7-methyl-3-hydroxy-octanoyl-ACP → 7-methyl-trans-oct-2-enoyl-ACP + H2O | cytoplasm | 4.2.1.59 | - | -
7-methyl-trans-oct-2-enoyl-ACPNAD+ oxidoreductase (A-specific) | 7-methyl-trans-oct-2-enoyl-ACP + H+ + NADH → 7-methyl-octanoyl-ACP + NAD+ | cytoplasm | 1.3.1.9 | EA1_RS04785 | -
7-methyl-octanoyl-ACPmalonyl-[acyl-carrier-protein] C-acyltransferase (decarboxylating) | 7-methyl-octanoyl-ACP + H+ + Malonyl-[acyl-carrier protein] → 9-methyl-3-oxo-decanoyl-ACP + acyl carrier protein + CO2 | cytoplasm | 2.3.1.41 | EA1_RS08065 and EA1_RS03905 | -
9-methyl-3-oxo-decanoyl-ACPNADP+ oxidoreductase | 9-methyl-3-oxo-decanoyl-ACP + H+ + NADPH ⇌ 9-methyl-3-hydroxy-decanoyl-ACP + NADP+ | cytoplasm | 1.1.1.100 | EA1_RS02155 or EA1_RS06805 | -
9-methyl-3-hydroxy-decanoyl-ACP hydro-lyase | 9-methyl-3-hydroxy-decanoyl-ACP → 9-methyl-trans-dec-2-enoyl-ACP + H2O | cytoplasm | 4.2.1.59 | - | -
9-methyl-trans-dec-2-enoyl-ACPNAD+ oxidoreductase (A-specific) | 9-methyl-trans-dec-2-enoyl-ACP + H+ + NADH → 9-methyl-decanoyl-ACP + NAD+ | cytoplasm | 1.3.1.9 | EA1_RS04785 | -
9-methyl-decanoyl-ACPmalonyl-[acyl-carrier-protein] C-acyltransferase (decarboxylating) | 9-methyl-decanoyl-ACP + H+ + Malonyl-[acyl-carrier protein] → 11-methyl-3-oxo-dodecanoyl-ACP + acyl carrier protein + CO2 | cytoplasm | 2.3.1.41 | EA1_RS08065 and EA1_RS03905 | -
11-methyl-3-oxo-dodecanoyl-ACPNADP+ oxidoreductase | 11-methyl-3-oxo-dodecanoyl-ACP + H+ + NADPH ⇌ 11-methyl-3-hydroxy-dodecanoyl-ACP + NADP+ | cytoplasm | 1.1.1.100 | EA1_RS02155 or EA1_RS06805 | -
11-methyl-3-hydroxy-dodecanoyl-ACP hydro-lyase | 11-methyl-3-hydroxy-dodecanoyl-ACP → 11-methyl-trans-dodec-2-enoyl-ACP + H2O | cytoplasm | 4.2.1.59 | - | -
11-methyl-trans-dodec-2-enoyl-ACPNAD+ oxidoreductase (A-specific) | 11-methyl-trans-dodec-2-enoyl-ACP + H+ + NADH → 11-methyl-dodecanoyl-ACP + NAD+ | cytoplasm | 1.3.1.9 | EA1_RS04785 | -
11-methyl-dodecanoyl-ACPmalonyl-[acyl-carrier-protein] C-acyltransferase (decarboxylating) | 11-methyl-dodecanoyl-ACP + H+ + Malonyl-[acyl-carrier protein] → 13-methyl-3-oxo-tetra-decanoyl-ACP + acyl carrier protein + CO2 | cytoplasm | 2.3.1.41 | EA1_RS03905 and EA1_RS08065 | -
13-methyl-3-oxo-tetra-decanoyl-ACPNADP+ oxidoreductase | 13-methyl-3-oxo-tetra-decanoyl-ACP + H+ + NADPH ⇌ 13-methyl-3-hydroxy-tetra-decanoyl-ACP + NADP+ | cytoplasm | 1.1.1.100 | EA1_RS02155 or EA1_RS06805 | -
13-methyl-3-hydroxy-tetra-decanoyl-ACP hydro-lyase | 13-methyl-3-hydroxy-tetra-decanoyl-ACP → 13-methyl-trans-tetra-dec-2-enoyl-ACP + H2O | cytoplasm | 4.2.1.59 | - | -
13-methyl-trans-tetra-dec-2-enoyl-ACPNAD+ oxidoreductase (A-specific) | 13-methyl-trans-tetra-dec-2-enoyl-ACP + H+ + NADH → 13-methyl-tetra-decanoyl-ACP + NAD+ | cytoplasm | 1.3.1.9 | EA1_RS04785 | -
13-methyl-tetra-decanoyl-ACPmalonyl-[acyl-carrier-protein] C-acyltransferase (decarboxylating) | 13-methyl-tetra-decanoyl-ACP + H+ + Malonyl-[acyl-carrier protein] → 15-methyl-3-oxo-hexa-decanoyl-ACP + acyl carrier protein + CO2 | cytoplasm | 2.3.1.41 | EA1_RS03905 and EA1_RS08065 | -
15-methyl-3-oxo-hexa-decanoyl-ACPNADP+ oxidoreductase | 15-methyl-3-oxo-hexa-decanoyl-ACP + H+ + NADPH ⇌ 15-methyl-3-hydroxy-hexa-decanoyl-ACP + NADP+ | cytoplasm | 1.1.1.100 | EA1_RS06805 or EA1_RS02155 | -
15-methyl-3-hydroxy-hexa-decanoyl-ACP hydro-lyase | 15-methyl-3-hydroxy-hexa-decanoyl-ACP → 15-methyl-trans-hexa-dec-2-enoyl-ACP + H2O | cytoplasm | 4.2.1.59 | - | -
15-methyl-trans-hexa-dec-2-enoyl-ACPNAD+ oxidoreductase (A-specific) | 15-methyl-trans-hexa-dec-2-enoyl-ACP + H+ + NADH → 15-methyl-hexa-decanoyl-ACP + NAD+ | cytoplasm | 1.3.1.9 | EA1_RS04785 | -
4-methyl-3-oxo-hexanoyl-ACPmalonyl-[acyl-carrier-protein] C-acyltransferase (decarboxylating) | 2-methylbutanoyl-ACP,2-methylbutyryl-ACP + H+ + Malonyl-[acyl-carrier protein] → 4-methyl-3-oxo-hexanoyl-ACP + acyl carrier protein + CO2 | cytoplasm | 2.3.1.41 | EA1_RS03905 and EA1_RS08065 | -
4-methyl-3-oxo-hexanoyl-ACPNADP+ oxidoreductase | 4-methyl-3-oxo-hexanoyl-ACP + H+ + NADPH ⇌ 4-methyl-3-hydroxy-hexanoyl-ACP + NADP+ | cytoplasm | 1.1.1.100 | EA1_RS06805 or EA1_RS02155 | -
4-methyl-3-hydroxy-hexanoyl-ACP hydro-lyase | 4-methyl-3-hydroxy-hexanoyl-ACP → 4-methyl-trans-hex-2-enoyl-ACP + H2O | cytoplasm | 4.2.1.59 | - | -
4-methyl-trans-hex-2-enoyl-ACPNAD+ oxidoreductase (A-specific) | 4-methyl-trans-hex-2-enoyl-ACP + H+ + NADH → 4-methyl-hexanoyl-ACP + NAD+ | cytoplasm | 1.3.1.9 | EA1_RS04785 | -
4-methyl-hexanoyl-ACPmalonyl-[acyl-carrier-protein] C-acyltransferase (decarboxylating) | 4-methyl-hexanoyl-ACP + H+ + Malonyl-[acyl-carrier protein] → 6-methyl-3-oxo-octanoyl-ACP + acyl carrier protein + CO2 | cytoplasm | 2.3.1.41 | EA1_RS03905 and EA1_RS08065 | -
6-methyl-3-oxo-octanoyl-ACPNADP+ oxidoreductase | 6-methyl-3-oxo-octanoyl-ACP + H+ + NADPH ⇌ 6-methyl-3-hydroxy-octanoyl-ACP + NADP+ | cytoplasm | 1.1.1.100 | EA1_RS02155 or EA1_RS06805 | -
6-methyl-3-hydroxy-octanoyl-ACP hydro-lyase | 6-methyl-3-hydroxy-octanoyl-ACP → 6-methyl-trans-oct-2-enoyl-ACP + H2O | cytoplasm | 4.2.1.59 | - | -
6-methyl-trans-oct-2-enoyl-ACPNAD+ oxidoreductase (A-specific) | 6-methyl-trans-oct-2-enoyl-ACP + H+ + NADH → 6-methyl-octanoyl-ACP + NAD+ | cytoplasm | 1.3.1.9 | EA1_RS04785 | -
6-methyl-octanoyl-ACPmalonyl-[acyl-carrier-protein] C-acyltransferase (decarboxylating) | 6-methyl-octanoyl-ACP + H+ + Malonyl-[acyl-carrier protein] → 8-methyl-3-oxo-decanoyl-ACP + acyl carrier protein + CO2 | cytoplasm | 2.3.1.41 | EA1_RS03905 and EA1_RS08065 | -
8-methyl-3-oxo-decanoyl-ACPNADP+ oxidoreductase | 8-methyl-3-oxo-decanoyl-ACP + H+ + NADPH ⇌ 8-methyl-3-hydroxy-decanoyl-ACP + NADP+ | cytoplasm | 1.1.1.100 | EA1_RS02155 or EA1_RS06805 | -
8-methyl-3-hydroxy-decanoyl-ACP hydro-lyase | 8-methyl-3-hydroxy-decanoyl-ACP → 8-methyl-trans-dec-2-enoyl-ACP + H2O | cytoplasm | 4.2.1.59 | - | -
8-methyl-trans-dec-2-enoyl-ACPNAD+ oxidoreductase (A-specific) | 8-methyl-trans-dec-2-enoyl-ACP + H+ + NADH → 8-methyl-decanoyl-ACP + NAD+ | cytoplasm | 1.3.1.9 | EA1_RS04785 | -
8-methyl-decanoyl-ACPmalonyl-[acyl-carrier-protein] C-acyltransferase (decarboxylating) | 8-methyl-decanoyl-ACP + H+ + Malonyl-[acyl-carrier protein] → 10-methyl-3-oxo-dodecanoyl-ACP + acyl carrier protein + CO2 | cytoplasm | 2.3.1.41 | EA1_RS08065 and EA1_RS03905 | -
10-methyl-3-oxo-dodecanoyl-ACPNADP+ oxidoreductase | 10-methyl-3-oxo-dodecanoyl-ACP + H+ + NADPH ⇌ 10-methyl-3-hydroxy-dodecanoyl-ACP + NADP+ | cytoplasm | 1.1.1.100 | EA1_RS06805 or EA1_RS02155 | -
10-methyl-3-hydroxy-dodecanoyl-ACP hydro-lyase | 10-methyl-3-hydroxy-dodecanoyl-ACP → 10-methyl-trans-dodec-2-enoyl-ACP + H2O | cytoplasm | 4.2.1.59 | - | -
10-methyl-trans-dodec-2-enoyl-ACPNAD+ oxidoreductase (A-specific) | 10-methyl-trans-dodec-2-enoyl-ACP + H+ + NADH → 10-methyl-dodecanoyl-ACP + NAD+ | cytoplasm | 1.3.1.9 | EA1_RS04785 | -
10-methyl-dodecanoyl-ACPmalonyl-[acyl-carrier-protein] C-acyltransferase (decarboxylating) | 10-methyl-dodecanoyl-ACP + H+ + Malonyl-[acyl-carrier protein] → 12-methyl-3-oxo-tetra-decanoyl-ACP + acyl carrier protein + CO2 | cytoplasm | 2.3.1.41 | EA1_RS03905 and EA1_RS08065 | -
12-methyl-3-oxo-tetra-decanoyl-ACPNADP+ oxidoreductase | 12-methyl-3-oxo-tetra-decanoyl-ACP + H+ + NADPH ⇌ 12-methyl-3-hydroxy-tetra-decanoyl-ACP + NADP+ | cytoplasm | 1.1.1.100 | EA1_RS06805 or EA1_RS02155 | -
12-methyl-3-hydroxy-tetra-decanoyl-ACP hydro-lyase | 12-methyl-3-hydroxy-tetra-decanoyl-ACP → 12-methyl-trans-tetra-dec-2-enoyl-ACP + H2O | cytoplasm | 4.2.1.59 | - | -
12-methyl-trans-tetra-dec-2-enoyl-ACPNAD+ oxidoreductase (A-specific) | 12-methyl-trans-tetra-dec-2-enoyl-ACP + H+ + NADH → 12-methyl-tetra-decanoyl-ACP + NAD+ | cytoplasm | 1.3.1.9 | EA1_RS04785 | -
12-methyl-tetra-decanoyl-ACPmalonyl-[acyl-carrier-protein] C-acyltransferase (decarboxylating) | 12-methyl-tetra-decanoyl-ACP + H+ + Malonyl-[acyl-carrier protein] → 14-methyl-3-oxo-hexa-decanoyl-ACP + acyl carrier protein + CO2 | cytoplasm | 2.3.1.41 | EA1_RS08065 and EA1_RS03905 | -
14-methyl-3-oxo-hexa-decanoyl-ACPNADP+ oxidoreductase | 14-methyl-3-oxo-hexa-decanoyl-ACP + H+ + NADPH ⇌ 14-methyl-3-hydroxy-hexa-decanoyl-ACP + NADP+ | cytoplasm | 1.1.1.100 | EA1_RS06805 or EA1_RS02155 | -
14-methyl-3-hydroxy-hexa-decanoyl-ACP hydro-lyase | 14-methyl-3-hydroxy-hexa-decanoyl-ACP → 14-methyl-trans-hexa-dec-2-enoyl-ACP + H2O | cytoplasm | 4.2.1.59 | - | -
14-methyl-trans-hexa-dec-2-enoyl-ACPNAD+ oxidoreductase (A-specific) | 14-methyl-trans-hexa-dec-2-enoyl-ACP + H+ + NADH → 14-methyl-hexa-decanoyl-ACP + NAD+ | cytoplasm | 1.3.1.9 | EA1_RS04785 | -
10-methyl-trans-undec-2-enoyl-ACPNAD+ oxidoreductase (A-specific) | 10-methyl-trans-undec-2-enoyl-ACP + H+ + NADH → 10-methyl-undecanoyl-ACP + NAD+ | cytoplasm | 1.3.1.9 | EA1_RS04785 | -
10-methyl-undecanoyl-ACPmalonyl-[acyl-carrier-protein] C-acyltransferase (decarboxylating) | 10-methyl-undecanoyl-ACP + H+ + Malonyl-[acyl-carrier protein] → 12-methyl-3-oxo-tridecanoyl-ACP + acyl carrier protein + CO2 | cytoplasm | 2.3.1.41 | EA1_RS03905 and EA1_RS08065 | -
12-methyl-3-oxo-tridecanoyl-ACPNADP+ oxidoreductase | 12-methyl-3-oxo-tridecanoyl-ACP + H+ + NADPH ⇌ 12-methyl-3-hydroxy-tridecanoyl-ACP + NADP+ | cytoplasm | 1.1.1.100 | EA1_RS06805 or EA1_RS02155 | -
12-methyl-trans-tridec-2-enoyl-ACPNAD+ oxidoreductase (A-specific) | 12-methyl-trans-tridec-2-enoyl-ACP + H+ + NADH → 12-methyl-tridecanoyl-ACP + NAD+ | cytoplasm | 1.3.1.9 | EA1_RS04785 | -
12-methyl-tridecanoyl-ACPmalonyl-[acyl-carrier-protein] C-acyltransferase (decarboxylating) | 12-methyl-tridecanoyl-ACP + H+ + Malonyl-[acyl-carrier protein] → 14-methyl-3-oxo-pentadecanoyl-ACP + acyl carrier protein + CO2 | cytoplasm | 2.3.1.41 | EA1_RS08065 and EA1_RS03905 | -
14-methyl-3-oxo-pentadecanoyl-ACPNADP+ oxidoreductase | 14-methyl-3-oxo-pentadecanoyl-ACP + H+ + NADPH ⇌ 14-methyl-3-hydroxy-pentadecanoyl-ACP + NADP+ | cytoplasm | 1.1.1.100 | EA1_RS02155 or EA1_RS06805 | -
14-methyl-trans-pentadec-2-enoyl-ACPNAD+ oxidoreductase (A-specific) | 14-methyl-trans-pentadec-2-enoyl-ACP + H+ + NADH → 14-methyl-pentadecanoyl-ACP + NAD+ | cytoplasm | 1.3.1.9 | EA1_RS04785 | -
4-methyl-trans-pent-2-enoyl-ACPNAD+ oxidoreductase (A-specific) | 4-methyl-trans-pent-2-enoyl-ACP + H+ + NADH → 4-methyl-pentanoyl-ACP + NAD+ | cytoplasm | 1.3.1.9 | EA1_RS04785 | -
4-methyl-pentanoyl-ACPmalonyl-[acyl-carrier-protein] C-acyltransferase (decarboxylating) | 4-methyl-pentanoyl-ACP + H+ + Malonyl-[acyl-carrier protein] → 6-methyl-3-oxo-heptanoyl-ACP + acyl carrier protein + CO2 | cytoplasm | 2.3.1.41 | EA1_RS08065 and EA1_RS03905 | -
6-methyl-3-oxo-heptanoyl-ACPNADP+ oxidoreductase | 6-methyl-3-oxo-heptanoyl-ACP + H+ + NADPH ⇌ 6-methyl-3-hydroxy-heptanoyl-ACP + NADP+ | cytoplasm | 1.1.1.100 | EA1_RS02155 or EA1_RS06805 | -
6-methyl-trans-hept-2-enoyl-ACPNAD+ oxidoreductase (A-specific) | 6-methyl-trans-hept-2-enoyl-ACP + H+ + NADH → 6-methyl-heptanoyl-ACP + NAD+ | cytoplasm | 1.3.1.9 | EA1_RS04785 | -
6-methyl-heptanoyl-ACPmalonyl-[acyl-carrier-protein] C-acyltransferase (decarboxylating) | 6-methyl-heptanoyl-ACP + H+ + Malonyl-[acyl-carrier protein] → 8-methyl-3-oxo-nonanoyl-ACP + acyl carrier protein + CO2 | cytoplasm | 2.3.1.41 | EA1_RS03905 and EA1_RS08065 | -
8-methyl-3-oxo-nonanoyl-ACPNADP+ oxidoreductase | 8-methyl-3-oxo-nonanoyl-ACP + H+ + NADPH ⇌ 8-methyl-3-hydroxy-nonanoyl-ACP + NADP+ | cytoplasm | 1.1.1.100 | EA1_RS02155 or EA1_RS06805 | -
8-methyl-trans-non-2-enoyl-ACPNAD+ oxidoreductase (A-specific) | 8-methyl-trans-non-2-enoyl-ACP + H+ + NADH → 8-methyl-nonanoyl-ACP + NAD+ | cytoplasm | 1.3.1.9 | EA1_RS04785 | -
8-methyl-nonanoyl-ACPmalonyl-[acyl-carrier-protein] C-acyltransferase (decarboxylating) | 8-methyl-nonanoyl-ACP + H+ + Malonyl-[acyl-carrier protein] → 10-methyl-3-oxo-undecanoyl-ACP + acyl carrier protein + CO2 | cytoplasm | 2.3.1.41 | EA1_RS08065 and EA1_RS03905 | -
10-methyl-3-oxo-undecanoyl-ACPNADP+ oxidoreductase | 10-methyl-3-oxo-undecanoyl-ACP + H+ + NADPH ⇌ 10-methyl-3-hydroxy-undecanoyl-ACP + NADP+ | cytoplasm | 1.1.1.100 | EA1_RS06805 or EA1_RS02155 | -
3-hydroxyacyl-CoA dehydratase (3-hydroxyisobutyryl-CoA) | 2-Methylprop-2-enoyl-CoA + H2O → (S)-3-Hydroxyisobutyryl-CoA | cytoplasm | 4.2.1.17 | WP_003673354.1 or EA1_RS00405 or EA1_RS08315 | -
2-Methylprop-2-enoyl-CoA (2-Methylbut-2-enoyl-CoA) | 2-methylcrotonoyl-CoA(4-) + H2O ⇌ (2S,3S)-3-hydroxy-2-methylbutanoyl-CoA(4-) | cytoplasm | 4.2.1.17 | EA1_RS00405 or WP_003673354.1 or EA1_RS08315 | -
3-hydroxyacyl-CoA dehydrogenase (2-Methylacetoacetyl-CoA) | (2S,3S)-3-hydroxy-2-methylbutanoyl-CoA(4-) + NAD+ ⇌ 2-methylacetoacetyl-CoA(4-) + H+ + NADH | cytoplasm | 1.1.1.35 | (EA1_RS00405 and unknown gene) or EA1_RS00405 | -
Fatty-Acid- Coenzyme A Ligase (Tetradecanoate) | ATP + CoA + tetradecanoate (n-C14:0) → AMP + Diphosphate + Tetradecanoyl-CoA (n-C14:0CoA) | cytoplasm | 6.2.1.3 | WP_003673325.1 or EA1_RS06160 or EA1_RS06165 or WP_003673326.1 | -
C160 Fatty Acid Activation | ATP + CoA + Hexadecanoate (n-C16:0) → AMP + Palmitoyl-CoA (n-C16:0CoA) + Diphosphate | cytoplasm | 6.2.1.3 | WP_003673326.1 or EA1_RS06165 or EA1_RS06160 or WP_003673325.1 | -
Fatty-Acid- Coenzyme A Ligase (Hexadecenoate) | ATP + CoA + Hexadecenoate (n-C16:1) ⇌ AMP + Hexadecenoyl-CoA (n-C16:1CoA) + Diphosphate | cytoplasm | - | WP_003673325.1 or EA1_RS06165 or EA1_RS06160 or WP_003673326.1 | -
C180 Fatty Acid Activation | ATP + CoA + octadecanoate (n-C18:0) → AMP + Diphosphate + Stearoyl-CoA (n-C18:0CoA) | cytoplasm | 6.2.1.3 | WP_003673325.1 or EA1_RS06165 or EA1_RS06160 or WP_003673326.1 | -
C181 Fatty Acid Activation | ATP + CoA + octadecenoate (n-C18:1) → AMP + Octadecenoyl-CoA (n-C18:1CoA) + Diphosphate | cytoplasm | 6.2.1.3 | EA1_RS06165 or EA1_RS06160 or WP_003673326.1 or WP_003673325.1 | -
fatty-acid--CoA ligase (ANTEISO15) | ATP + CoA + Fatty acid (Anteiso-C15:0) ⇌ fa4coa,Anteiso-C15:0 CoA Anteisopentadecanoyl-CoA + AMP + Diphosphate | cytoplasm | 6.2.1.3 | WP_003673325.1 or WP_003673326.1 or EA1_RS06165 or EA1_RS06160 | -
fatty-acid--CoA ligase (ANTEISO17) | ATP + CoA + Fatty acid (Anteiso-C17:0) ⇌ fa12coa,Anteiso-C17:0 CoA Anteisoheptadecanoyl-CoA + AMP + Diphosphate | cytoplasm | 6.2.1.3 | WP_003673325.1 or WP_003673326.1 or EA1_RS06160 or EA1_RS06165 | -
fatty-acid--CoA ligase (ISO14) | ATP + CoA + Fatty acid (Iso-C14:0) ⇌ AMP + fa1coa,Iso-C14:0 CoA Isotetradecanoyl-CoA + Diphosphate | cytoplasm | 6.2.1.3 | WP_003673325.1 or WP_003673326.1 or EA1_RS06165 or EA1_RS06160 | -
fatty-acid--CoA ligase (ISO15) | ATP + CoA + Fatty acid (Iso-C15:0) ⇌ AMP + fa3coa,Iso-C15:0 CoA Isopentadecanoyl-CoA + Diphosphate | cytoplasm | 6.2.1.3 | WP_003673326.1 or EA1_RS06160 or EA1_RS06165 or WP_003673325.1 | -
fatty-acid--CoA ligase (ISO16) | ATP + CoA + Fatty acid (iso-C16:0) ⇌ AMP + fa6coa,Iso-C16:0 CoA Isohexadecanoyl-CoA + Diphosphate | cytoplasm | 6.2.1.3 | EA1_RS06160 or EA1_RS06165 or WP_003673326.1 or WP_003673325.1 | -
fatty-acid--CoA ligase (ISO17) | ATP + CoA + Fatty acid (Iso-C17:0) ⇌ AMP + fa11coa, Iso-C17:0 CoA Isoheptadecanoyl-CoA + Diphosphate | cytoplasm | 6.2.1.3 | WP_003673326.1 or EA1_RS06165 or EA1_RS06160 or WP_003673325.1 | -
3-hydroxyacyl-CoA dehydrogenase (acetoacetyl-CoA) | Acetoacetyl-CoA + H+ + NADH ⇌ (S)-3-hydroxybutanoyl-CoA(4-) + NAD+ | cytoplasm | 1.1.1.35 | (EA1_RS00405 and unknown gene) or EA1_RS00405 | -
3-hydroxyacyl-CoA dehydratase (3-hydroxybutanoyl-CoA) | (S)-3-hydroxybutanoyl-CoA(4-) ⇌ crotonoyl-CoA(4-) + H2O | cytoplasm | 4.2.1.17 | EA1_RS08315 or WP_003673354.1 or EA1_RS00405 | -
3-hydroxyacyl-CoA dehydrogenase (3-oxohexanoyl-CoA) | 3-Oxohexanoyl-CoA + H+ + NADH ⇌ (S)-3-Hydroxyhexanoyl-CoA + NAD+ | cytoplasm | 1.1.1.35 | (unknown gene and EA1_RS00405) or EA1_RS00405 | -
3-hydroxyacyl-CoA dehydrogenase (3-oxooctanoyl-CoA) | 3-Oxooctanoyl-CoA + H+ + NADH ⇌ (S)-3-Hydroxyoctanoyl-CoA + NAD+ | cytoplasm | 1.1.1.35 | (unknown gene and EA1_RS00405) or EA1_RS00405 | -
3-hydroxyacyl-CoA dehydratase (3-hydroxyoctanoyl-CoA) | (S)-3-Hydroxyoctanoyl-CoA ⇌ H2O + trans-Oct-2-enoyl-CoA | cytoplasm | 4.2.1.17 | WP_003673354.1 or EA1_RS00405 or EA1_RS08315 | -
3-hydroxyacyl-CoA dehydrogenase (3-oxodecanoyl-CoA) | 3-Oxodecanoyl-CoA + H+ + NADH ⇌ (S)-3-Hydroxydecanoyl-CoA + NAD+ | cytoplasm | 1.1.1.35 | (unknown gene and EA1_RS00405) or EA1_RS00405 | -
3-hydroxyacyl-CoA dehydratase (3-hydroxydecanoyl-CoA) | (S)-3-Hydroxydecanoyl-CoA ⇌ trans-Dec-2-enoyl-CoA + H2O | cytoplasm | 4.2.1.17 | EA1_RS00405 or WP_003673354.1 or EA1_RS08315 | -
3-hydroxyacyl-CoA dehydrogenase (3-oxododecanoyl-CoA) | 3-Oxododecanoyl-CoA + H+ + NADH ⇌ (S)-3-Hydroxydodecanoyl-CoA + NAD+ | cytoplasm | 1.1.1.35 | (unknown gene and EA1_RS00405) or EA1_RS00405 | -
3-hydroxyacyl-CoA dehydratase (3-hydroxydodecanoyl-CoA) | (S)-3-Hydroxydodecanoyl-CoA ⇌ trans-Dodec-2-enoyl-CoA + H2O | cytoplasm | 4.2.1.17 | EA1_RS08315 or EA1_RS00405 or WP_003673354.1 | -
3-hydroxyacyl-CoA dehydrogenase (3-oxotetradecanoyl-CoA) | 3-Oxotetradecanoyl-CoA + H+ + NADH ⇌ (S)-3-Hydroxytetradecanoyl-CoA + NAD+ | cytoplasm | 1.1.1.35 | (EA1_RS00405 and unknown gene) or EA1_RS00405 | -
3-hydroxyacyl-CoA dehydratase (3-hydroxytetradecanoyl-CoA) | (S)-3-Hydroxytetradecanoyl-CoA ⇌ H2O + trans-Tetradec-2-enoyl-CoA | cytoplasm | 4.2.1.17 | EA1_RS08315 or EA1_RS00405 or WP_003673354.1 | -
3-hydroxyacyl-CoA dehydrogenase (3-oxohexadecanoyl-CoA) | 3-oxopalmitoyl-CoA(4-) + H+ + NADH ⇌ (S)-3-Hydroxyhexadecanoyl-CoA + NAD+ | cytoplasm | 1.1.1.35 | (EA1_RS00405 and unknown gene) or EA1_RS00405 | -
3-hydroxyacyl-CoA dehydratase (3-hydroxyhexadecanoyl-CoA) | (S)-3-Hydroxyhexadecanoyl-CoA ⇌ H2O + trans-Hexadec-2-enoyl-CoA | cytoplasm | 4.2.1.17 | EA1_RS08315 or WP_003673354.1 or EA1_RS00405 | -
3-hydroxyadipyl-CoA dehydrogenase (NADH) | (3S)-3-Hydroxyadipyl-CoA + NAD+ → H+ + NADH + 3-Oxoadipyl-CoA | cytoplasm | 1.1.1.35 | (EA1_RS00405 and unknown gene) or EA1_RS00405 | -
beta-ketoacyl-ACP synthase | Acetyl-ACP + H+ + Malonyl-[acyl-carrier protein] → acyl carrier protein + Acetoacetyl-ACP + CO2 | cytoplasm | 2.3.1.41 | (EA1_RS08065 and EA1_RS03905) or EA1_RS01020 | -
3-oxoacyl-[acyl-carrier-protein] reductase (n-C4:0) | Acetoacetyl-ACP + H+ + NADPH ⇌ (3R)-3-Hydroxyacyl-[acyl-carrier protein] + NADP+ | cytoplasm | 1.1.1.100 | EA1_RS06805 or EA1_RS02155 | -
3-hydroxyacyl-[acyl-carrier-protein] dehydratase (n-C4:0) | (3R)-3-Hydroxyacyl-[acyl-carrier protein] → But-2-enoyl-[acyl-carrier protein] + H2O | cytoplasm | 4.2.1.59 | - | -
enoyl-[acyl-carrier-protein] reductase (NADH) (n-C4:0) | But-2-enoyl-[acyl-carrier protein] + H+ + NADH → Butyryl-ACP (n-C4:0ACP) + NAD+ | cytoplasm | 1.3.1.9 | EA1_RS04785 | -
3-oxoacyl-[acyl-carrier-protein] synthase (n-C6:0) | Butyryl-ACP (n-C4:0ACP) + H+ + Malonyl-[acyl-carrier protein] → 3-Oxohexanoyl-[acyl-carrier protein] + acyl carrier protein + CO2 | cytoplasm | 2.3.1.41 | (EA1_RS08065 and EA1_RS03905) or EA1_RS01020 | -
3-oxoacyl-[acyl-carrier-protein] reductase (n-C6:0) | 3-Oxohexanoyl-[acyl-carrier protein] + H+ + NADPH ⇌ (R)-3-Hydroxyhexanoyl-[acyl-carrier protein] + NADP+ | cytoplasm | 1.1.1.100 | EA1_RS02155 or EA1_RS06805 | -
3-hydroxyacyl-[acyl-carrier-protein] dehydratase (n-C6:0) | (R)-3-Hydroxyhexanoyl-[acyl-carrier protein] → H2O + trans-Hex-2-enoyl-[acyl-carrier protein] | cytoplasm | 4.2.1.59 | - | -
enoyl-[acyl-carrier-protein] reductase (NADH) (n-C6:0) | H+ + NADH + trans-Hex-2-enoyl-[acyl-carrier protein] → Hexanoyl-ACP (n-C6:0ACP) + NAD+ | cytoplasm | 1.3.1.9 | EA1_RS04785 | -
3-oxoacyl-[acyl-carrier-protein] synthase (n-C8:0) | H+ + Hexanoyl-ACP (n-C6:0ACP) + Malonyl-[acyl-carrier protein] → 3-Oxooctanoyl-[acyl-carrier protein] + acyl carrier protein + CO2 | cytoplasm | 2.3.1.41 | (EA1_RS08065 and EA1_RS03905) or EA1_RS01020 | -
3-oxoacyl-[acyl-carrier-protein] reductase (n-C8:0) | 3-Oxooctanoyl-[acyl-carrier protein] + H+ + NADPH ⇌ (R)-3-Hydroxyoctanoyl-[acyl-carrier protein] + NADP+ | cytoplasm | 1.1.1.100 | EA1_RS02155 or EA1_RS06805 | -
3-hydroxyacyl-[acyl-carrier-protein] dehydratase (n-C8:0) | (R)-3-Hydroxyoctanoyl-[acyl-carrier protein] → H2O + trans-Oct-2-enoyl-[acyl-carrier protein] | cytoplasm | 4.2.1.59 | - | -
enoyl-[acyl-carrier-protein] reductase (NADH) (n-C8:0) | H+ + NADH + trans-Oct-2-enoyl-[acyl-carrier protein] → NAD+ + Octanoyl-ACP (n-C8:0ACP) | cytoplasm | 1.3.1.9 | EA1_RS04785 | -
3-oxoacyl-[acyl-carrier-protein] synthase (n-C10:0) | H+ + Malonyl-[acyl-carrier protein] + Octanoyl-ACP (n-C8:0ACP) → 3-Oxodecanoyl-[acyl-carrier protein] + acyl carrier protein + CO2 | cytoplasm | 2.3.1.41 | (EA1_RS03905 and EA1_RS08065) or EA1_RS01020 | -
3-oxoacyl-[acyl-carrier-protein] reductase (n-C10:0) | 3-Oxodecanoyl-[acyl-carrier protein] + H+ + NADPH ⇌ (R)-3-Hydroxydecanoyl-[acyl-carrier protein] + NADP+ | cytoplasm | 1.1.1.100 | EA1_RS02155 or EA1_RS06805 | -
3-hydroxyacyl-[acyl-carrier-protein] dehydratase (n-C10:0) | (R)-3-Hydroxydecanoyl-[acyl-carrier protein] → H2O + trans-Dec-2-enoyl-[acyl-carrier protein] | cytoplasm | 4.2.1.59 | - | -
enoyl-[acyl-carrier-protein] reductase (NADH) (n-C10:0) | H+ + NADH + trans-Dec-2-enoyl-[acyl-carrier protein] → Decanoyl-ACP (n-C10:0ACP) + NAD+ | cytoplasm | 1.3.1.9 | EA1_RS04785 | -
3-oxoacyl-[acyl-carrier-protein] synthase (n-C12:0) | Decanoyl-ACP (n-C10:0ACP) + H+ + Malonyl-[acyl-carrier protein] → 3-Oxododecanoyl-[acyl-carrier protein] + acyl carrier protein + CO2 | cytoplasm | 2.3.1.41 | (EA1_RS03905 and EA1_RS08065) or EA1_RS01020 | -
3-oxoacyl-[acyl-carrier-protein] reductase (n-C12:0) | 3-Oxododecanoyl-[acyl-carrier protein] + H+ + NADPH ⇌ (R)-3-Hydroxydodecanoyl-[acyl-carrier protein] + NADP+ | cytoplasm | 1.1.1.100 | EA1_RS06805 or EA1_RS02155 | -
3-hydroxyacyl-[acyl-carrier-protein] dehydratase (n-C12:0) | (R)-3-Hydroxydodecanoyl-[acyl-carrier protein] → H2O + trans-Dodec-2-enoyl-[acyl-carrier protein] | cytoplasm | 4.2.1.59 | - | -
enoyl-[acyl-carrier-protein] reductase (NADH) (n-C12:0) | H+ + NADH + trans-Dodec-2-enoyl-[acyl-carrier protein] → Dodecanoyl-ACP (n-C12:0ACP) + NAD+ | cytoplasm | 1.3.1.9 | EA1_RS04785 | -
3-oxoacyl-[acyl-carrier-protein] synthase (n-C14:0) | Dodecanoyl-ACP (n-C12:0ACP) + H+ + Malonyl-[acyl-carrier protein] → 3-Oxotetradecanoyl-[acyl-carrier protein] + acyl carrier protein + CO2 | cytoplasm | 2.3.1.41 | (EA1_RS03905 and EA1_RS08065) or EA1_RS01020 | -
3-oxoacyl-[acyl-carrier-protein] reductase (n-C14:0) | 3-Oxotetradecanoyl-[acyl-carrier protein] + H+ + NADPH ⇌ (R)-3-Hydroxytetradecanoyl-[acyl-carrier protein] + NADP+ | cytoplasm | 1.1.1.100 | EA1_RS06805 or EA1_RS02155 | -
3-hydroxyacyl-[acyl-carrier-protein] dehydratase (n-C14:0) | (R)-3-Hydroxytetradecanoyl-[acyl-carrier protein] → H2O + trans-Tetradec-2-enoyl-[acyl-carrier protein] | cytoplasm | 4.2.1.59 | - | -
enoyl-[acyl-carrier-protein] reductase (NADH) (n-C14:0) | H+ + NADH + trans-Tetradec-2-enoyl-[acyl-carrier protein] → Myristoyl-ACP (n-C14:0ACP) + NAD+ | cytoplasm | 1.3.1.9 | EA1_RS04785 | -
3-oxoacyl-[acyl-carrier-protein] synthase (n-C16:0) | H+ + Malonyl-[acyl-carrier protein] + Myristoyl-ACP (n-C14:0ACP) → 3-Oxohexadecanoyl-[acyl-carrier protein] + acyl carrier protein + CO2 | cytoplasm | 2.3.1.41 | (EA1_RS08065 and EA1_RS03905) or EA1_RS01020 | -
3-oxoacyl-[acyl-carrier-protein] reductase (n-C16:0) | 3-Oxohexadecanoyl-[acyl-carrier protein] + H+ + NADPH ⇌ R-3-hydroxypalmitoyl-[acyl-carrier protein] + NADP+ | cytoplasm | 1.1.1.100 | EA1_RS02155 or EA1_RS06805 | -
3-hydroxyacyl-[acyl-carrier-protein] dehydratase (n-C16:0) | R-3-hydroxypalmitoyl-[acyl-carrier protein] → H2O + trans-Hexadec-2-enoyl-[acyl-carrier protein] | cytoplasm | 4.2.1.59 | - | -
enoyl-[acyl-carrier-protein] reductase (NADH) (n-C16:0) | H+ + NADH + trans-Hexadec-2-enoyl-[acyl-carrier protein] → NAD+ + Palmitoyl-ACP (n-C16:0ACP) | cytoplasm | 1.3.1.9 | EA1_RS04785 | -
3-oxoacyl-[acyl-carrier-protein] synthase (n-C18:0) | H+ + Malonyl-[acyl-carrier protein] + Palmitoyl-ACP (n-C16:0ACP) → 3-Oxooctadecanoyl-[acyl-carrier protein] + acyl carrier protein + CO2 | cytoplasm | 2.3.1.41 | EA1_RS08065 and EA1_RS03905 | -
3-oxoacyl-[acyl-carrier-protein] reductase (n-C18:0) | 3-Oxooctadecanoyl-[acyl-carrier protein] + H+ + NADPH ⇌ (R)-3-Hydroxyoctadecanoyl-[acyl-carrier protein] + NADP+ | cytoplasm | 1.1.1.100 | EA1_RS06805 or EA1_RS02155 | -
3-hydroxyacyl-[acyl-carrier-protein] dehydratase (n-C18:0) | (R)-3-Hydroxyoctadecanoyl-[acyl-carrier protein] → H2O + trans-octadec-2-enoyl-[acyl-carrier protein] | cytoplasm | 4.2.1.59 | - | -
enoyl-[acyl-carrier-protein] reductase (NADH) (n-C18:0) | H+ + NADH + trans-octadec-2-enoyl-[acyl-carrier protein] → NAD+ + Octadecanoyl-ACP (n-C18:0ACP) | cytoplasm | 1.3.1.9 | EA1_RS04785 | -
Palmitoyl Coenzyme A Hydrolase | docosanoylcoa + H2O ⇌ CoA + Behenic acid + H+ | cytoplasm | - | WP_003660807.1 or EA1_RS02085 | -
Palmitoyl Coenzyme A Hydrolase | H2O + tetracosanoyl-CoA (n-C24:0CoA) ⇌ CoA + H+ + lignocerate | cytoplasm | 3.1.2.2 | EA1_RS02085 or WP_003660807.1 | -
RE3237 | H2O + nervonyl coenzyme A ⇌ CoA + H+ + nervonate | cytoplasm | - | EA1_RS02085 or WP_003660807.1 | -
RE3238 | 11-cis-eicosenoyl-CoA + H2O ⇌ Eicosenoic acid + CoA + H+ | cytoplasm | - | EA1_RS02085 or WP_003660807.1 | -
RE3239 | cis-13-docosenoyl-CoA + H2O ⇌ CoA + docosenoic acid (C22:1) + H+ | cytoplasm | - | EA1_RS02085 or WP_003660807.1 | -

Genes: EA1_RS02155, EA1_RS06805, EA1_RS03905, EA1_RS08065, EA1_RS01020, EA1_RS04785, EA1_RS08315, WP_003673354.1, EA1_RS00405, WP_003673325.1, EA1_RS06160, EA1_RS06165, WP_003673326.1, WP_003660807.1, EA1_RS02085

Subsystem: Fatty acid synthesis